Lactobacillus acetotolerans DSM 20749 = JCM 3825 (Tjmoutinho/Lactobacillus): Fatty acid elongation
Organism: Lactobacillus acetotolerans DSM 20749 = JCM 3825
6 reactions and 2 genes.
The model file names no subsystems; reactions are grouped by the subsystem or pathway that their identifiers have in BiGG, VMH, KEGG or MetaCyc, so a group may be only a fragment of its pathway.

1. Hexanoyl-CoA:acetyl-CoA C-acyltransferase (rxn03248_c), EC 2.3.1.16
   Acetyl-CoA + Hexanoyl-CoA ⇌ CoA + 3-Oxooctanoyl-CoA  (cytosol)
   Genes: 1423714_._3_._peg_._1470 or 1423714_._3_._peg_._1472

2. Octanoyl-CoA:acetyl-CoA C-acyltransferase (rxn02680_c), EC 2.3.1.16
   Acetyl-CoA + Octanoyl-CoA ⇌ CoA + 3-Oxodecanoyl-CoA  (cytosol)
   Genes: 1423714_._3_._peg_._1470 or 1423714_._3_._peg_._1472

3. myristoyl-CoA:acetylCoA C-myristoyltransferase (rxn02804_c), EC 2.3.1.155, 2.3.1.16
   Acetyl-CoA + Myristoyl-CoA ⇌ CoA + 3-Oxopalmitoyl-CoA  (cytosol)
   Genes: 1423714_._3_._peg_._1470 or 1423714_._3_._peg_._1472

4. Decanoyl-CoA:acetyl-CoA C-acyltransferase (rxn03243_c), EC 2.3.1.16
   Acetyl-CoA + Decanoyl-CoA ⇌ CoA + 3-Oxododecanoyl-CoA  (cytosol)
   Genes: 1423714_._3_._peg_._1470 or 1423714_._3_._peg_._1472

5. butanoyl-CoA:acetyl-CoA C-butanoyltransferase (rxn00874_c), EC 2.3.1.16, 2.3.1.9
   Acetyl-CoA + Butyryl-CoA ⇌ CoA + 3-Oxohexanoyl-CoA  (cytosol)
   Genes: (1423714_._3_._peg_._1470 or 1423714_._3_._peg_._1472) or (1423714_._3_._peg_._1470 or 1423714_._3_._peg_._1472)

6. Lauroyl-CoA:acetyl-CoA C-acyltransferase (rxn06510_c), EC 2.3.1.16
   Acetyl-CoA + Lauroyl-CoA ⇌ CoA + 3-Oxotetradecanoyl-CoA  (cytosol)
   Genes: 1423714_._3_._peg_._1470 or 1423714_._3_._peg_._1472